One subsystem of SRR9222422.asm1 (Gibbons-Lab/2021_microbiome_course_data), a genome-scale metabolic model of an organism or community that the file does not name: 3 reactions and 4 genes.
The model file names no subsystems; reactions are grouped by the subsystem or pathway that their identifiers have in BiGG, VMH, KEGG or MetaCyc, so a group may be only a fragment of its pathway.

- ATP + Glycine + 5-Phospho-beta-D-ribosylamine <-> ADP + N1-(5-Phospho-D-ribosyl)glycinamide + H+ + Phosphate in the cytosol. Phosphoribosylamine---glycine ligase (EC 6.3.4.13), encoded by k79_84_3.
- ATP + 2-(Formamido)-N1-(5-phospho-D-ribosyl)acetamidine -> ADP + 5-amino-1-(5-phospho-D-ribosyl)imidazole + Phosphate + H+ in the cytosol. Phosphoribosylformylglycinamidine cyclo-ligase (EC 6.3.3.1), encoded by k79_84_6.
- 5-amino-1-(5-phospho-D-ribosyl)imidazole + ATP + CO2 + H2O -> 5-amino-1-(5-phospho-D-ribosyl)imidazole-4-carboxylate + ADP + 2 H+ + Phosphate in the cytosol. Phosphoribosylaminoimidazole carboxylase  ATP dependent, encoded by k79_84_10 and k79_84_11.

Subsystem: Purine metabolism (De novo)